AGORA 1.03 Anaerobaculum hydrogeniformans OS1, ATCC BAA-1850: Reactions with no subsystem
Organism: Anaerobaculum hydrogeniformans OS1, ATCC BAA-1850
8 reactions and 5 genes.

- Hydrogen [cytosol] + 2 H+ [cytosol] + Ubiquinone-8 [cytosol] -> 2 H+ [extracellular space] + Ubiquinol-8 [cytosol]. hydrogenase (ubiquinone-8: 2 protons), encoded by 592015.5.peg.994.
- 4.5 H+ [cytosol] + NADH [cytosol] + Ubiquinone-8 [cytosol] -> 3.5 H+ [extracellular space] + NAD+ [cytosol] + Ubiquinol-8 [cytosol]. NADH dehydrogenase (ubiquinone-8 & 3.5 protons) (EC 1.6.5.3), encoded by 592015.5.peg.1402 and 592015.5.peg.1403 and 592015.5.peg.1451 and 592015.5.peg.1884.
- 3 H+ [cytosol] + Menaquinone 8 [cytosol] + NADH [cytosol] -> 2 H+ [extracellular space] + Menaquinol 8 [cytosol] + NAD+ [cytosol]. NADH dehydrogenase (menaquinone-8 & 2 protons) (EC 1.6.5.3), encoded by 592015.5.peg.1402.
- 2-Demethylmenaquinone 8 [cytosol] + 3.8 H+ [cytosol] + NADH [cytosol] -> 2-Demethylmenaquinol 8 [cytosol] + 2.8 H+ [extracellular space] + NAD+ [cytosol]. NADH dehydrogenase (demethylmenaquinone-8 & 2.8 protons) (EC 1.6.5.3), encoded by 592015.5.peg.1402.
- H+ + NADPH + Ubiquinone-8 -> NADP+ + Ubiquinol-8 in the cytosol. NADPH Quinone Reductase (Ubiquinone-8), encoded by 592015.5.peg.1402.
- H+ + Menaquinone 8 + NADPH -> Menaquinol 8 + NADP+ in the cytosol. NADPH Quinone Reductase (Menaquinone-8), encoded by 592015.5.peg.1402.
- 2-Demethylmenaquinone 8 + H+ + NADPH -> 2-Demethylmenaquinol 8 + NADP+ in the cytosol. NADPH Quinone Reductase (2-Demethylmenaquinone-8), encoded by 592015.5.peg.1402.
- 0.0078094 acyl carrier protein + 0.092476 Peptidoglycan polymer (n subunits) + 0.50006 L-alanine + 0.0078094 S-Adenosyl-L-methionine + 0.28827 L-argininium(1+) + 0.23468 L-asparagine + 0.23468 L-aspartate(1-) + 40.1701 ATP + 0.0078094 calcium(2+) + 0.0078094 Chloride + 0.0078094 CoA + 0.0078094 Co2+ + 0.12988 CTP + 0.0078094 Cu2+ + 0.08898 L-cysteine + 0.011747 dATP + 0.011747 dCTP + 0.011747 dGTP + DNA replication + 0.011747 dTTP + 0.0078094 FAD + 0.0078094 Fe2+ + 0.0078094 Fe3+ + 0.25601 L-glutamine + 0.25601 L-glutamate(1-) + 0.5958 Glycine + 0.2091 GTP + 34.7965 H2O + 0.092623 L-histidine + 0.28255 L-isoleucine + 0.0078094 potassium + 0.43866 L-leucine + 0.33355 L-lysinium(1+) + 0.14934 L-methionine + 0.0078094 magnesium + 0.0078094 Mn2+ + 0.0078094 NAD+ + 0.0078094 NADP+ + 0.18056 L-phenylalanine + 0.21543 L-proline + Protein biosynthesis + 0.0078094 Pyridoxal 5-phosphate + 0.0078094 Riboflavin + RNA transcription + 0.2097 L-serine + 0.0078094 sulfate + 0.24665 L-threonine + 0.055157 L-tryptophan + 0.13425 L-tyrosine + 0.092476 Undecaprenyl diphosphate + 0.14027 UTP + 0.4116 L-valine + 0.0078094 Zinc -> 0.092476 Peptidoglycan polymer (n-1 subunits) + 40 ADP + 0.0078094 apoprotein + Produced biomass + 40 H+ + 39.9922 phosphate + 0.6024 Diphosphate in the cytosol. biomass525, no gene assigned.